SRR9220588.asm1 (Gibbons-Lab/2021_microbiome_course_data): Cell Wall/Membrane/Envelope Metabolism
Organism: an organism or community that the file does not name
3 reactions and 3 genes.
The model file names no subsystems; reactions are grouped by the subsystem or pathway that their identifiers have in BiGG, VMH, KEGG or MetaCyc, so a group may be only a fragment of its pathway.

1. Myo-inositol 1-phosphatase (MI1PP_1)
   H2O + 1D-myo-Inositol 1-phosphate -> Myo-Inositol + Phosphate  (cytosol)
   Genes: k141_270_12

2. UDP-N-acetylglucosamine diphosphorylase (UAGDP_1)
   N-Acetyl-D-glucosamine 1-phosphate + UTP + H+ -> Diphosphate + UDP-N-acetyl-D-glucosamine  (cytosol)
   Genes: k141_23_17

3. UDP-N-acetylglucosamine 1-carboxyvinyltransferase (UAGCVT_1)
   Phosphoenolpyruvate + UDP-N-acetyl-D-glucosamine -> Phosphate + UDP-N-acetyl-3-O-(1-carboxyvinyl)-D-glucosamine  (cytosol)
   Genes: k141_49_34

Genes: k141_270_12, k141_49_34, k141_23_17